One subsystem of 2024225.0 (lanl/friendlyNets), a genome-scale metabolic model of Prevotella sp. P5-108: 6 reactions and 4 genes.
The model file names no subsystems; reactions are grouped by the subsystem or pathway that their identifiers have in BiGG, VMH, KEGG or MetaCyc, so a group may be only a fragment of its pathway.

reaction | equation | compartment | EC | gene rule | PMID
acetyl-CoA:3-methyl-2-oxobutanoate C-acetyltransferase (thioester-hydrolysing, carboxymethyl-forming) | 3-Methyl-2-oxobutanoate + H2O + Acetyl-CoA => 2-Isopropylmalate + CoA + H+ | cytosol | 2.3.3.13, 4.1.3.12 | WP_094467080.1 | -
2-Isopropylmalate hydro-lyase | 2-Isopropylmalate <=> H2O + 2-Isopropylmaleate | cytosol | 4.2.1.33 | WP_094384579.1 or (WP_094384703.1 and WP_094384579.1) or WP_094384703.1 | -
3-Isopropylmalate hydro-lyase | 3-Isopropylmalate <=> 2-Isopropylmaleate + H2O | cytosol | 4.2.1.33 | WP_094384579.1 or (WP_094384703.1 and WP_094384579.1) or WP_094384703.1 | -
3-Isopropylmalate:NAD+ oxidoreductase | NAD + 3-Isopropylmalate <=> 2-isopropyl-3-oxosuccinate + NADH + H+ | cytosol | 1.1.1.85 | WP_094467081.1 | -
2-Oxo-4-methyl-3-carboxypentanoate decarboxylation | H+ + 2-isopropyl-3-oxosuccinate => CO2 + 4MOP | cytosol | - | - | -
(2R,3S)-3-methylmalate:NAD+ oxidoreductase | 2-Oxobutyrate + NADH + CO2 <=> D-erythro-3-Methylmalate + NAD | cytosol | 1.1.1.85 | WP_094467081.1 | -

Subsystem: Valine, leucine and isoleucine biosynthesis